# Amino sugar and nucleotide sugar metabolism - Rhodococcus sp. B7740
KEGG pathway rhb00520
Organism: Rhodococcus sp. B7740 (Prokaryotes > Bacteria > Actinomycetota > Rhodococcus)
Genes are placed on KEGG's reference pathway by orthology. The organism may not use every step.
Class: Metabolism > Glycan biosynthesis and metabolism

[UDP-MurNAc biosynthesis, Fru-6P => UDP-MurNAc (module M00995, complete in this genome)]
1. D-Fructose 6-phosphate => D-Glucosamine 6-phosphate. L-Glutamine + D-Fructose 6-phosphate <=> L-Glutamate + D-Glucosamine 6-phosphate (R00768, EC 2.6.1.16). Catalysed by glutamine---fructose-6-phosphate transaminase (isomerizing): NY08_1853.
2. D-Glucosamine 6-phosphate <=> alpha-D-Glucosamine 1-phosphate. alpha-D-Glucosamine 1-phosphate <=> D-Glucosamine 6-phosphate (R02060, EC 5.4.2.10). Catalysed by phosphoglucosamine mutase: NY08_1859.
3. alpha-D-Glucosamine 1-phosphate => N-Acetyl-alpha-D-glucosamine 1-phosphate. Acetyl-CoA + alpha-D-Glucosamine 1-phosphate <=> CoA + N-Acetyl-alpha-D-glucosamine 1-phosphate (R05332, EC 2.3.1.157). Catalysed by bifunctional UDP-N-acetylglucosamine pyrophosphorylase / glucosamine-1-phosphate N-acetyltransferase: NY08_2321.
4. N-Acetyl-alpha-D-glucosamine 1-phosphate => UDP-N-acetyl-alpha-D-glucosamine. UTP + N-Acetyl-alpha-D-glucosamine 1-phosphate <=> Diphosphate + UDP-N-acetyl-alpha-D-glucosamine (R00416, EC 2.7.7.23). Catalysed by bifunctional UDP-N-acetylglucosamine pyrophosphorylase / glucosamine-1-phosphate N-acetyltransferase: NY08_2321.
5. UDP-N-acetyl-alpha-D-glucosamine => UDP-N-acetyl-3-(1-carboxyvinyl)-D-glucosamine. Phosphoenolpyruvate + UDP-N-acetyl-alpha-D-glucosamine <=> UDP-N-acetyl-3-(1-carboxyvinyl)-D-glucosamine + Orthophosphate (R00660, EC 2.5.1.7). Catalysed by UDP-N-acetylglucosamine 1-carboxyvinyltransferase: NY08_266.
6. UDP-N-acetyl-3-(1-carboxyvinyl)-D-glucosamine => UDP-N-acetylmuramate. UDP-N-acetylmuramate + NAD+ <=> UDP-N-acetyl-3-(1-carboxyvinyl)-D-glucosamine + NADH + H+ (R03191, EC 1.3.1.98). Catalysed by UDP-N-acetylmuramate dehydrogenase: NY08_4704. Alternatively: UDP-N-acetylmuramate + NADP+ <=> UDP-N-acetyl-3-(1-carboxyvinyl)-D-glucosamine + NADPH + H+ (R03192, EC 1.3.1.98). Catalysed by UDP-N-acetylmuramate dehydrogenase: NY08_4704.

[UDP-Glc biosynthesis, Glc => UDP-Glc (module M00549, complete in this genome)]
1. alpha-D-Glucose => alpha-D-Glucose 6-phosphate. ATP + alpha-D-Glucose <=> ADP + alpha-D-Glucose 6-phosphate (R01786, EC 2.7.1.2). Catalysed by glucokinase: NY08_3204, NY08_672. Alternatively: Polyphosphate + alpha-D-Glucose <=> Polyphosphate + alpha-D-Glucose 6-phosphate (R02189, EC 2.7.1.63). Catalysed by polyphosphate glucokinase: NY08_1237.
2. alpha-D-Glucose 6-phosphate <=> D-Glucose 1-phosphate. D-Glucose 1-phosphate <=> alpha-D-Glucose 6-phosphate (R00959, EC 5.4.2.2). Catalysed by phosphoglucomutase: NY08_1576.
3. D-Glucose 1-phosphate <=> UDP-glucose. UTP + D-Glucose 1-phosphate <=> Diphosphate + UDP-glucose (R00289, EC 2.7.7.9). Catalysed by UTP--glucose-1-phosphate uridylyltransferase: NY08_2377.

[GDP-Man biosynthesis, Fru-6P => GDP-Man (module M01000, complete in this genome)]
1. D-Fructose 6-phosphate <=> D-Mannose 6-phosphate. D-Mannose 6-phosphate <=> D-Fructose 6-phosphate (R00772, EC 5.3.1.8). Catalysed by mannose-6-phosphate isomerase: NY08_1677.
2. D-Mannose 6-phosphate <=> D-Mannose 1-phosphate (R01818, EC 5.4.2.8). Catalysed by phosphomannomutase: NY08_1756, NY08_1679.
3. D-Mannose 1-phosphate <=> GDP-mannose. GTP + D-Mannose 1-phosphate <=> Diphosphate + GDP-mannose (R00885, EC 2.7.7.13). Catalysed by mannose-1-phosphate guanylyltransferase: NY08_1686.

[UDP-Gal biosynthesis, Gal => UDP-Gal (module M00554, complete in this genome)]
1. alpha-D-Galactose => alpha-D-Galactose 1-phosphate. ATP + alpha-D-Galactose <=> ADP + alpha-D-Galactose 1-phosphate (R01092, EC 2.7.1.6). Catalysed by galactokinase: NY08_3803.
2. alpha-D-Galactose 1-phosphate <=> UDP-alpha-D-galactose. UDP-glucose + alpha-D-Galactose 1-phosphate <=> D-Glucose 1-phosphate + UDP-alpha-D-galactose (R00955, EC 2.7.7.12). Catalysed by UDPglucose--hexose-1-phosphate uridylyltransferase: NY08_3802.

[UDP-Galf biosynthesis, UDP-Glc => UDP-Galf (module M01004, complete in this genome)]
1. UDP-glucose <=> UDP-alpha-D-galactose (R00291, EC 5.1.3.2). Catalysed by UDP-glucose 4-epimerase: NY08_1252, NY08_4742, NY08_3935, NY08_1738.
2. UDP-alpha-D-galactose <=> UDP-alpha-D-galactofuranose (R00505, EC 5.4.99.9). Catalysed by UDP-galactopyranose mutase: NY08_3905.

[Further reactions]
* UDP-glucose => UDP-glucuronate. UDP-glucose + H2O + 2 NAD+ <=> UDP-glucuronate + 2 NADH + 2 H+ (R00286, EC 1.1.1.22). Catalysed by UDPglucose 6-dehydrogenase: NY08_3060.
* D-Glucosamine 6-phosphate => D-Fructose 6-phosphate. D-Glucosamine 6-phosphate + H2O <=> D-Fructose 6-phosphate + Ammonia (R00765, EC 3.5.99.6). Catalysed by glucosamine-6-phosphate deaminase: NY08_223.
* N-Acetyl-D-glucosamine 6-phosphate => D-Glucosamine 6-phosphate. N-Acetyl-D-glucosamine 6-phosphate + H2O <=> D-Glucosamine 6-phosphate + Acetate (R02059, EC 3.5.1.25). Catalysed by N-acetylglucosamine-6-phosphate deacetylase: NY08_222.
* N-Acetyl-D-glucosamine => N-Acetyl-D-glucosamine 6-phosphate. Protein N(pi)-phospho-L-histidine + N-Acetyl-D-glucosamine <=> Protein histidine + N-Acetyl-D-glucosamine 6-phosphate (R05199, EC 2.7.1.193). Catalysed by sugar PTS system EIIA component: NY08_219; N-acetylglucosamine PTS system EIICBA or EIICB component: NY08_221.
* Chitobiose => N-Acetyl-D-glucosamine. Chitobiose + H2O <=> 2 N-Acetyl-D-glucosamine (R00022, EC 3.2.1.52). Catalysed by beta-N-acetylhexosaminidase: NY08_3192.
* N-Acetylmuramate => N-Acetylmuramic acid 6-phosphate. N-Acetylmuramate + Protein N(pi)-phospho-L-histidine <=> N-Acetylmuramic acid 6-phosphate + Protein histidine (R08559, EC 2.7.1.192). Catalysed by sugar PTS system EIIA component: NY08_219.
* alpha-D-Glucose 6-phosphate <=> beta-D-Fructose 6-phosphate (R02740, EC 5.3.1.9). Catalysed by glucose-6-phosphate isomerase: NY08_2430.
* alpha-D-Glucose 6-phosphate <=> D-Fructose 6-phosphate (R13199, EC 5.3.1.9). Catalysed by glucose-6-phosphate isomerase: NY08_2430.
* D-Glucose 1-phosphate <=> ADP-glucose. ATP + D-Glucose 1-phosphate <=> Diphosphate + ADP-glucose (R00948, EC 2.7.7.27). Catalysed by glucose-1-phosphate adenylyltransferase: NY08_5053.
* UDP-L-arabinose <=> UDP-L-arabinofuranose (R09009, EC 5.4.99.9). Catalysed by UDP-galactopyranose mutase: NY08_3905.
* GDP-L-fucose <=> GDP-4-dehydro-6-deoxy-D-mannose. GDP-L-fucose + NADP+ <=> GDP-4-dehydro-6-deoxy-D-mannose + NADPH + H+ (R05692, EC 1.1.1.271). Catalysed by GDP-L-fucose synthase: NY08_3057.
* D-Fructose => D-Fructose 6-phosphate. ATP + D-Fructose <=> ADP + D-Fructose 6-phosphate (R00760, EC 2.7.1.4). Catalysed by fructokinase: NY08_2540.
* D-Glucose => alpha-D-Glucose 6-phosphate. Protein N(pi)-phospho-L-histidine + D-Glucose <=> Protein histidine + alpha-D-Glucose 6-phosphate (R02738, EC 2.7.1.199). Catalysed by sugar PTS system EIIA component: NY08_219.

[Other genes on the map]
* NY08_3058: GDP-mannose 4,6-dehydratase [K01711; EC 4.2.1.47]
* NY08_3074: GDP-mannose 4,6-dehydratase [K01711; EC 4.2.1.47]
* NY08_3075: GDP-mannose 4,6-dehydratase [K01711; EC 4.2.1.47]

[Modules complete in this genome]
* UDP-Glc biosynthesis, Glc => UDP-Glc (M00549)
* UDP-Gal biosynthesis, Gal => UDP-Gal (M00554)
* UDP-GlcNAc biosynthesis, prokaryotes, Fru-6P => UDP-GlcNAc (M00909)
* UDP-MurNAc biosynthesis, Fru-6P => UDP-MurNAc (M00995)
* UDP-Galf biosynthesis, UDP-Glc => UDP-Galf (M01004)
* GDP-Man biosynthesis, Fru-6P => GDP-Man (M01000)
